# Microbial metabolism in diverse environments - Chryseobacterium taihuense
KEGG pathway ctai01120
Organism: Chryseobacterium taihuense (Prokaryotes > Bacteria > Bacteroidota > Chryseobacterium)
Derived from the reference map by orthology, which does not show that the pathway is active here.
Only part of this genome's gene assignments is listed here.
Class: Pathway map

[Pentose phosphate pathway, non-oxidative phase, fructose-6P => ribose-5P (module M00007, complete in this genome)]
1. D-Fructose 6-phosphate + D-Glyceraldehyde 3-phosphate <=> D-Erythrose 4-phosphate + D-Xylulose 5-phosphate (R01067, EC 2.2.1.1). Catalysed by transketolase: dxs (NCTC12078_03323), tktB (NCTC12078_03324).
2. D-Erythrose 4-phosphate + D-Fructose 6-phosphate <=> Sedoheptulose 7-phosphate + D-Glyceraldehyde 3-phosphate. Sedoheptulose 7-phosphate + D-Glyceraldehyde 3-phosphate <=> D-Erythrose 4-phosphate + D-Fructose 6-phosphate (R08575, EC 2.2.1.2). Catalysed by transaldolase: tal (NCTC12078_00381).
3. Sedoheptulose 7-phosphate + D-Glyceraldehyde 3-phosphate <=> D-Ribose 5-phosphate + D-Xylulose 5-phosphate (R01641, EC 2.2.1.1). Catalysed by transketolase: dxs, tktB.
4. D-Xylulose 5-phosphate <=> D-Ribulose 5-phosphate. D-Ribulose 5-phosphate <=> D-Xylulose 5-phosphate (R01529, EC 5.1.3.1). Catalysed by ribulose-phosphate 3-epimerase: rpe (NCTC12078_00353).
5. D-Ribulose 5-phosphate <=> D-Ribose 5-phosphate. D-Ribose 5-phosphate <=> D-Ribulose 5-phosphate (R01056, EC 5.3.1.6). Catalysed by ribose 5-phosphate isomerase B: rpiB (NCTC12078_02194).

[CAM (Crassulacean acid metabolism), dark (module M00168, complete in this genome)]
1. Phosphoenolpyruvate + CO2 <=> Oxaloacetate. Orthophosphate + Oxaloacetate <=> H2O + Phosphoenolpyruvate + CO2 (R00345, EC 4.1.1.31). Catalysed by phosphoenolpyruvate carboxylase: ppc (NCTC12078_00551).
2. Oxaloacetate <=> (S)-Malate. (S)-Malate + NAD+ <=> Oxaloacetate + NADH + H+ (R00342, EC 1.1.1.37). Catalysed by malate dehydrogenase: mdh (NCTC12078_00059).

[Reductive pentose phosphate cycle (Calvin cycle) (module M00165, partly present)]
1. CO2 + D-Ribulose 1,5-bisphosphate <=> 3-Phospho-D-glycerate. Reaction R00024.
2. 3-Phospho-D-glycerate <=> 3-Phospho-D-glyceroyl phosphate. ATP + 3-Phospho-D-glycerate <=> ADP + 3-Phospho-D-glyceroyl phosphate (R01512, EC 2.7.2.3). Catalysed by phosphoglycerate kinase: pgk (NCTC12078_02196).
3. 3-Phospho-D-glyceroyl phosphate <=> D-Glyceraldehyde 3-phosphate. D-Glyceraldehyde 3-phosphate + Orthophosphate + NAD+ <=> 3-Phospho-D-glyceroyl phosphate + NADH + H+ (R01061, EC 1.2.1.12). Catalysed by glyceraldehyde 3-phosphate dehydrogenase (phosphorylating): gapA (NCTC12078_02687).
4. D-Glyceraldehyde 3-phosphate <=> Glycerone phosphate (R01015, EC 5.3.1.1). Catalysed by triosephosphate isomerase (TIM): tpiA (NCTC12078_01208).
5. D-Glyceraldehyde 3-phosphate + Glycerone phosphate <=> D-Fructose 1,6-bisphosphate. D-Fructose 1,6-bisphosphate <=> Glycerone phosphate + D-Glyceraldehyde 3-phosphate (R01068, EC 4.1.2.13). Catalysed by fructose-bisphosphate aldolase, class II: fba (NCTC12078_02325).
6. D-Fructose 1,6-bisphosphate <=> D-Fructose 6-phosphate. D-Fructose 1,6-bisphosphate + H2O <=> D-Fructose 6-phosphate + Orthophosphate (R00762, EC 3.1.3.11). Catalysed by fructose-1,6-bisphosphatase I: fbp (NCTC12078_03453).
7. D-Fructose 6-phosphate + D-Glyceraldehyde 3-phosphate <=> D-Erythrose 4-phosphate + D-Xylulose 5-phosphate. Reaction R01067 (dxs, tktB), as in step 1 of module M00007.
8. D-Erythrose 4-phosphate + Glycerone phosphate <=> Sedoheptulose 1,7-bisphosphate. Sedoheptulose 1,7-bisphosphate <=> Glycerone phosphate + D-Erythrose 4-phosphate (R01829, EC 4.1.2.13). Catalysed by fructose-bisphosphate aldolase, class II: fba.
9. From the product of step 7: D-Erythrose 4-phosphate + D-Fructose 6-phosphate <=> Sedoheptulose 7-phosphate + D-Glyceraldehyde 3-phosphate. Reaction R08575 (tal), as in step 2 of module M00007.
10. From the product of step 8: Sedoheptulose 1,7-bisphosphate <=> Sedoheptulose 7-phosphate. Reaction R01845.
11. Sedoheptulose 7-phosphate + D-Glyceraldehyde 3-phosphate <=> D-Ribose 5-phosphate + D-Xylulose 5-phosphate. Reaction R01641 (dxs, tktB), as in step 3 of module M00007.
12. D-Ribose 5-phosphate <=> D-Ribulose 5-phosphate. Reaction R01056 (rpiB), as in step 5 of module M00007.
13. From the product of step 11: D-Xylulose 5-phosphate <=> D-Ribulose 5-phosphate. Reaction R01529 (rpe), as in step 4 of module M00007.
14. D-Ribulose 5-phosphate <=> D-Ribulose 1,5-bisphosphate. Reaction R01523.

[Reductive citrate cycle (Arnon-Buchanan cycle) (module M00173, partly present)]
1. Acetyl-CoA <=> Pyruvate. Reaction R01196 or R10866.
2. Pyruvate <=> Phosphoenolpyruvate. Reaction R00199 or R00206.
3. Phosphoenolpyruvate <=> Oxaloacetate. Reaction R00345 (ppc), as in step 1 of module M00168.
4. Oxaloacetate <=> (S)-Malate. Reaction R00342 (mdh), as in step 2 of module M00168.
5. (S)-Malate <=> Fumarate. (S)-Malate <=> Fumarate + H2O (R01082, EC 4.2.1.2). Catalysed by fumarate hydratase, class I: fumA (NCTC12078_02140); fumarate hydratase, class II: fumC (NCTC12078_02139).
6. Fumarate <=> Succinate. Quinone + Succinate <=> Hydroquinone + Fumarate (R02164, EC 1.3.5.1). Catalysed by succinate dehydrogenase flavoprotein subunit: frdA (NCTC12078_02845); succinate dehydrogenase iron-sulfur subunit: frdB_1 (NCTC12078_00286), frdB_2 (NCTC12078_02846); succinate dehydrogenase cytochrome b subunit: NCTC12078_02844.
7. Succinate <=> Succinyl-CoA. ATP + Succinate + CoA <=> ADP + Orthophosphate + Succinyl-CoA (R00405, EC 6.2.1.5). Catalysed by succinyl-CoA synthetase alpha subunit: sucD (NCTC12078_01290); succinyl-CoA synthetase beta subunit: sucC (NCTC12078_01519).
8. Succinyl-CoA <=> 2-Oxoglutarate. Reaction R01197.
9. 2-Oxoglutarate <=> Isocitrate. Isocitrate + NADP+ <=> 2-Oxoglutarate + CO2 + NADPH + H+ (R00267, EC 1.1.1.42). Catalysed by isocitrate dehydrogenase: icd_1 (NCTC12078_00074), icd_2 (NCTC12078_02634).
10. Isocitrate <=> cis-Aconitate. Isocitrate <=> cis-Aconitate + H2O (R01900, EC 4.2.1.3). Catalysed by aconitate hydratase: acn (NCTC12078_01988); aconitate hydratase 2 / 2-methylisocitrate dehydratase: acnB (NCTC12078_01987).
11. cis-Aconitate <=> Citrate. Citrate <=> cis-Aconitate + H2O (R01325, EC 4.2.1.3). Catalysed by aconitate hydratase: acn; aconitate hydratase 2 / 2-methylisocitrate dehydratase: acnB.
12. Citrate <=> (3S)-Citryl-CoA. Reaction R01322.
13. (3S)-Citryl-CoA <=> Oxaloacetate + Acetyl-CoA. Reaction R00354.

[Phenylacetate degradation, phenylaxetate => acetyl-CoA/succinyl-CoA (module M00878, partly present)]
1. Phenylacetic acid <=> Phenylacetyl-CoA. ATP + Phenylacetic acid + CoA <=> AMP + Diphosphate + Phenylacetyl-CoA (R02539, EC 6.2.1.30). Catalysed by phenylacetate-CoA ligase: paaK (NCTC12078_01932).
2. Phenylacetyl-CoA <=> 2-(1,2-Epoxy-1,2-dihydrophenyl)acetyl-CoA. Phenylacetyl-CoA + Oxygen + NADPH + H+ <=> 2-(1,2-Epoxy-1,2-dihydrophenyl)acetyl-CoA + H2O + NADP+ (R09838, EC 1.14.13.149). Catalysed by ring-1,2-phenylacetyl-CoA epoxidase subunit PaaA: paaA (NCTC12078_02914); ring-1,2-phenylacetyl-CoA epoxidase subunit PaaC: paaC (NCTC12078_02916); ring-1,2-phenylacetyl-CoA epoxidase subunit PaaD: NCTC12078_02917; ring-1,2-phenylacetyl-CoA epoxidase subunit PaaE: hmp_1 (NCTC12078_00601), hmp_2 (NCTC12078_02913).
3. 2-(1,2-Epoxy-1,2-dihydrophenyl)acetyl-CoA <=> 2-Oxepin-2(3H)-ylideneacetyl-CoA (R09837, EC 5.3.3.18). Catalysed by 2-(1,2-epoxy-1,2-dihydrophenyl)acetyl-CoA isomerase: echA8_2 (NCTC12078_02918).
4. 2-Oxepin-2(3H)-ylideneacetyl-CoA <=> 3-Oxo-5,6-dehydrosuberyl-CoA semialdehyde. 2-Oxepin-2(3H)-ylideneacetyl-CoA + H2O <=> 3-Oxo-5,6-dehydrosuberyl-CoA semialdehyde (R09836, EC 3.3.2.12). Catalysed by oxepin-CoA hydrolase / 3-oxo-5,6-dehydrosuberyl-CoA semialdehyde dehydrogenase: boxD (NCTC12078_02926).
5. 3-Oxo-5,6-dehydrosuberyl-CoA semialdehyde <=> 3-Oxo-5,6-dehydrosuberyl-CoA. 3-Oxo-5,6-dehydrosuberyl-CoA semialdehyde + NADP+ + H2O <=> 3-Oxo-5,6-dehydrosuberyl-CoA + NADPH + H+ (R09820, EC 1.2.1.91). Catalysed by oxepin-CoA hydrolase / 3-oxo-5,6-dehydrosuberyl-CoA semialdehyde dehydrogenase: boxD.
6. 3-Oxo-5,6-dehydrosuberyl-CoA <=> 5-Carboxy-2-pentenoyl-CoA. 3-Oxo-5,6-dehydrosuberyl-CoA + CoA <=> 5-Carboxy-2-pentenoyl-CoA + Acetyl-CoA (R09839, EC 2.3.1.223). Catalysed by 2-(1,2-epoxy-1,2-dihydrophenyl)acetyl-CoA isomerase: echA8_2.
7. 5-Carboxy-2-pentenoyl-CoA <=> (3S)-3-Hydroxyadipyl-CoA. Reaction R06942.
8. (3S)-3-Hydroxyadipyl-CoA <=> 3-Oxoadipyl-CoA. (3S)-3-Hydroxyadipyl-CoA + NAD+ <=> 3-Oxoadipyl-CoA + NADH + H+ (R06941, EC 1.1.1.157). Catalysed by 3-hydroxybutyryl-CoA dehydrogenase: fadB2 (NCTC12078_01142), paaH (NCTC12078_02919).
9. 3-Oxoadipyl-CoA <=> Succinyl-CoA. Succinyl-CoA + Acetyl-CoA <=> CoA + 3-Oxoadipyl-CoA (R00829, EC 2.3.1.16, 2.3.1.174). Catalysed by acetyl-CoA acyltransferase: fadA (NCTC12078_00517); 3-oxoadipyl-CoA thiolase: pcaF (NCTC12078_02923).

[Pentose phosphate pathway (Pentose phosphate cycle) (module M00004, partly present)]
1. beta-D-Glucose 6-phosphate <=> D-Glucono-1,5-lactone 6-phosphate. Reaction R02736 or R10907.
2. D-Glucono-1,5-lactone 6-phosphate <=> 6-Phospho-D-gluconate. Reaction R02035.
3. 6-Phospho-D-gluconate <=> D-Ribulose 5-phosphate. Reaction R01528 or R10221.
4. D-Ribulose 5-phosphate <=> D-Xylulose 5-phosphate. Reaction R01529 (rpe), as in step 4 of module M00007.
5. From the product of step 3: D-Ribulose 5-phosphate <=> D-Ribose 5-phosphate. Reaction R01056 (rpiB), as in step 5 of module M00007.
6. D-Ribose 5-phosphate + D-Xylulose 5-phosphate <=> Sedoheptulose 7-phosphate + D-Glyceraldehyde 3-phosphate. Reaction R01641 (dxs, tktB), as in step 3 of module M00007.
7. Sedoheptulose 7-phosphate + D-Glyceraldehyde 3-phosphate <=> D-Erythrose 4-phosphate + D-Fructose 6-phosphate. Reaction R08575 (tal), as in step 2 of module M00007.
8. D-Erythrose 4-phosphate + D-Xylulose 5-phosphate <=> D-Fructose 6-phosphate + D-Glyceraldehyde 3-phosphate. Reaction R01067 (dxs, tktB), as in step 1 of module M00007.
9. D-Fructose 6-phosphate <=> alpha-D-Glucose 6-phosphate. alpha-D-Glucose 6-phosphate <=> D-Fructose 6-phosphate (R13199, EC 5.3.1.9). Catalysed by glucose-6-phosphate isomerase: pgi (NCTC12078_02581).
10. alpha-D-Glucose 6-phosphate <=> beta-D-Glucose 6-phosphate (R02739, EC 5.3.1.9). Catalysed by glucose-6-phosphate isomerase: pgi.

[Further reactions]
  Acetyl-CoA <=> Malonyl-CoA. ATP + Acetyl-CoA + HCO3- <=> ADP + Orthophosphate + Malonyl-CoA (R00742, EC 6.4.1.2). Catalysed by acetyl-CoA carboxylase, biotin carboxylase subunit: accC (NCTC12078_02780); acetyl-CoA carboxylase carboxyl transferase subunit alpha: accA (NCTC12078_02767); acetyl-CoA carboxylase carboxyl transferase subunit beta: accD (NCTC12078_02326); acetyl-CoA carboxylase biotin carboxyl carrier protein: accB (NCTC12078_02781).
  (S)-Methylmalonyl-CoA <=> (R)-Methylmalonyl-CoA. (R)-Methylmalonyl-CoA <=> (S)-Methylmalonyl-CoA (R02765, EC 5.1.99.1). Catalysed by methylmalonyl-CoA/ethylmalonyl-CoA epimerase: NCTC12078_00147.
  (R)-Methylmalonyl-CoA <=> Succinyl-CoA (R00833, EC 5.4.99.2). Catalysed by methylmalonyl-CoA mutase: scpA_1 (NCTC12078_00812), mutB (NCTC12078_02559).
  (S)-3-Hydroxybutanoyl-CoA <=> Acetoacetyl-CoA. (S)-3-Hydroxybutanoyl-CoA + NAD+ <=> Acetoacetyl-CoA + NADH + H+ (R01975, EC 1.1.1.35). Catalysed by 3-hydroxyacyl-CoA dehydrogenase: NCTC12078_00519.
  Acetoacetyl-CoA <=> Acetyl-CoA. 2 Acetyl-CoA <=> CoA + Acetoacetyl-CoA (R00238, EC 2.3.1.16, 2.3.1.9). Catalysed by acetyl-CoA C-acetyltransferase: thlA (NCTC12078_00795); acetyl-CoA acyltransferase: fadA.
  (2S)-Ethylmalonyl-CoA <=> (2R)-Ethylmalonyl-CoA (R09979, EC 5.1.99.1). Catalysed by methylmalonyl-CoA/ethylmalonyl-CoA epimerase: NCTC12078_00147.
  Oxaloacetate + Acetyl-CoA <=> Citrate. Citrate + CoA <=> Acetyl-CoA + H2O + Oxaloacetate (R00351, EC 2.3.3.1). Catalysed by citrate synthase: gltA2 (NCTC12078_01758).
  Isocitrate <=> Oxalosuccinate. Isocitrate + NADP+ <=> Oxalosuccinate + NADPH + H+ (R01899, EC 1.1.1.42). Catalysed by isocitrate dehydrogenase: icd_1, icd_2.
  Oxalosuccinate <=> 2-Oxoglutarate. Oxalosuccinate <=> 2-Oxoglutarate + CO2 (R00268, EC 1.1.1.42). Catalysed by isocitrate dehydrogenase: icd_1, icd_2.
  2-Oxoglutarate <=> L-Glutamate. L-Glutamate + NADP+ + H2O <=> 2-Oxoglutarate + Ammonia + NADPH + H+ (R00248, EC 1.4.1.4). Catalysed by glutamate dehydrogenase (NADP+): gdh (NCTC12078_02416).
  5-Oxopentanoate <=> Glutarate. 5-Oxopentanoate + NAD+ + H2O <=> Glutarate + NADH + H+ (R02401, EC 1.2.1.20). Catalysed by succinate-semialdehyde dehydrogenase / glutarate-semialdehyde dehydrogenase: sad (NCTC12078_02860).
  Glutaryl-CoA <=> Crotonoyl-CoA. Glutaryl-CoA + Electron-transferring flavoprotein <=> Crotonoyl-CoA + Reduced electron-transferring flavoprotein + CO2 (R02488, EC 1.3.8.6). Catalysed by glutaryl-CoA dehydrogenase: NCTC12078_00578, NCTC12078_02583.
  L-2-Aminoadipate 6-semialdehyde <=> L-2-Aminoadipate (R13037). Catalysed by L-aminoadipate-semialdehyde dehydrogenase: gabD (NCTC12078_00690).
  Glycine <=> L-Serine. 5,10-Methylenetetrahydrofolate + Glycine + H2O <=> Tetrahydrofolate + L-Serine (R00945, EC 2.1.2.1). Catalysed by glycine hydroxymethyltransferase: glyA (NCTC12078_03434).
  2-Phospho-D-glycerate <=> Phosphoenolpyruvate. 2-Phospho-D-glycerate <=> Phosphoenolpyruvate + H2O (R00658, EC 4.2.1.11). Catalysed by enolase 1/2/3: eno (NCTC12078_01759).
  2-Hydroxy-6-ketononatrienedioate <=> 2-Hydroxy-2,4-pentadienoate. 2-Hydroxy-6-ketononatrienedioate + H2O <=> 2-Hydroxy-2,4-pentadienoate + Fumarate (R06789, EC 3.7.1.14). Catalysed by 2-hydroxy-6-oxonona-2,4-dienedioate hydrolase: hsaD (NCTC12078_02044).
  Coenzyme M 7-mercaptoheptanoylthreonine-phosphate heterodisulfide <=> Coenzyme B + Coenzyme M. Coenzyme M 7-mercaptoheptanoylthreonine-phosphate heterodisulfide + Dihydromethanophenazine <=> Coenzyme B + Coenzyme M + Methanophenazine (R04540, EC 1.8.98.1). Catalysed by heterodisulfide reductase subunit D: NCTC12078_02590.
  Acetate <=> Acetyl-CoA. ATP + Acetate + CoA <=> AMP + Diphosphate + Acetyl-CoA (R00235, EC 6.2.1.1). Catalysed by acetyl-CoA synthetase: acsA_1 (NCTC12078_00436).
  10-Formyltetrahydrofolate <=> 5,10-Methenyltetrahydrofolate. 5,10-Methenyltetrahydrofolate + H2O <=> 10-Formyltetrahydrofolate + H+ (R01655, EC 3.5.4.9). Catalysed by methylenetetrahydrofolate dehydrogenase (NADP+) / methenyltetrahydrofolate cyclohydrolase: folD (NCTC12078_02578).
  5,10-Methenyltetrahydrofolate <=> 5,10-Methylenetetrahydrofolate. 5,10-Methylenetetrahydrofolate + NADP+ <=> 5,10-Methenyltetrahydrofolate + NADPH (R01220, EC 1.5.1.5). Catalysed by methylenetetrahydrofolate dehydrogenase (NADP+) / methenyltetrahydrofolate cyclohydrolase: folD.
  5,10-Methylenetetrahydrofolate <=> 5-Methyltetrahydrofolate. 5-Methyltetrahydrofolate + NAD+ <=> 5,10-Methylenetetrahydrofolate + NADH + H+ (R07168, EC 1.5.1.54). Catalysed by methylenetetrahydrofolate reductase (NADH): metF (NCTC12078_01613).
  (2R)-3-Sulfolactate <=> 3-Sulfopyruvate. (2R)-3-Sulfolactate + NAD+ <=> 3-Sulfopyruvate + NADH + H+ (R07136, EC 1.1.1.37). Catalysed by malate dehydrogenase: mdh.
  L-Aspartate <=> 4-Phospho-L-aspartate. ATP + L-Aspartate <=> ADP + 4-Phospho-L-aspartate (R00480, EC 2.7.2.4). Catalysed by aspartate kinase: lysC (NCTC12078_03454); bifunctional aspartokinase / homoserine dehydrogenase 1: thrA (NCTC12078_01619).
  4-Phospho-L-aspartate <=> L-Aspartate 4-semialdehyde. L-Aspartate 4-semialdehyde + Orthophosphate + NADP+ <=> 4-Phospho-L-aspartate + NADPH + H+ (R02291, EC 1.2.1.11). Catalysed by aspartate-semialdehyde dehydrogenase: asd (NCTC12078_02609).
  D-Fructose 6-phosphate <=> D-Fructose 1,6-bisphosphate. ATP + D-Fructose 6-phosphate <=> ADP + D-Fructose 1,6-bisphosphate (R00756, EC 2.7.1.11). Catalysed by 6-phosphofructokinase 1: pfkA (NCTC12078_02688).
  Oxaloacetate <=> Phosphoenolpyruvate. ATP + Oxaloacetate <=> ADP + Phosphoenolpyruvate + CO2 (R00341, EC 4.1.1.49). Catalysed by phosphoenolpyruvate carboxykinase (ATP): pckA (NCTC12078_01858).
  (S)-Malate <=> Pyruvate + CO2. (S)-Malate + NADP+ <=> Pyruvate + CO2 + NADPH + H+ (R00216, EC 1.1.1.40). Catalysed by malate dehydrogenase (oxaloacetate-decarboxylating)(NADP+): maeB (NCTC12078_01411).
  (Z)-But-2-ene-1,2,3-tricarboxylate <=> (2S,3R)-3-Hydroxybutane-1,2,3-tricarboxylate. (2S,3R)-3-Hydroxybutane-1,2,3-tricarboxylate <=> (Z)-But-2-ene-1,2,3-tricarboxylate + H2O (R04425, EC 4.2.1.99). Catalysed by aconitate hydratase 2 / 2-methylisocitrate dehydratase: acnB; aconitate hydratase A / 2-methylisocitrate dehydratase: acn.
  Acetaldehyde <=> Acetate. Acetaldehyde + NAD+ + H2O <=> Acetate + NADH + H+ (R00710, EC 1.2.1.3). Catalysed by aldehyde dehydrogenase (NAD+): calB (NCTC12078_00245).
  Succinate + 2-Hydroxy-2,4-pentadienoate <=> 2-Hydroxy-6-oxonona-2,4-diene-1,9-dioate. 2-Hydroxy-2,4-pentadienoate + Succinate <=> 2-Hydroxy-6-oxonona-2,4-diene-1,9-dioate + H2O (R02603, EC 3.7.1.14). Catalysed by 2-hydroxy-6-oxonona-2,4-dienedioate hydrolase: hsaD.
  Fumarate + Acetoacetate <=> 4-Fumarylacetoacetate. Acetoacetate + Fumarate <=> 4-Fumarylacetoacetate + H2O (R01364, EC 3.7.1.2). Catalysed by fumarylacetoacetase: NCTC12078_03147.
  Pyruvate <=> Phosphoenolpyruvate. ATP + Pyruvate <=> ADP + Phosphoenolpyruvate (R00200, EC 2.7.1.40). Catalysed by pyruvate kinase: pyk (NCTC12078_02865).
  Pyruvate <=> Acetyl-CoA. Pyruvate + CoA + NAD+ <=> Acetyl-CoA + CO2 + NADH + H+ (R00209, EC 1.2.1.104). Catalysed by pyruvate dehydrogenase E1 component subunit alpha: acoA (NCTC12078_00765); pyruvate dehydrogenase E1 component subunit beta: bfmBAB_2 (NCTC12078_01389); dihydrolipoyl dehydrogenase: NCTC12078_00224, pdhD (NCTC12078_00244), NCTC12078_02998; pyruvate dehydrogenase E2 component (dihydrolipoyllysine-residue acetyltransferase): pdhC_1 (NCTC12078_00764).
  Succinate semialdehyde <=> Succinate. Succinate semialdehyde + NAD+ + H2O <=> Succinate + NADH + H+ (R00713, EC 1.2.1.16). Catalysed by succinate-semialdehyde dehydrogenase / glutarate-semialdehyde dehydrogenase: sad.
  Succinate semialdehyde <=> Succinate. Succinate semialdehyde + NADP+ + H2O <=> Succinate + NADPH + H+ (R00714, EC 1.2.1.16, 1.2.1.79). Catalysed by succinate-semialdehyde dehydrogenase / glutarate-semialdehyde dehydrogenase: sad.
  (S)-3-Hydroxybutanoyl-CoA <=> Acetoacetyl-CoA. (S)-3-Hydroxybutanoyl-CoA + NADP+ <=> Acetoacetyl-CoA + NADPH + H+ (R01976, EC 1.1.1.157). Catalysed by 3-hydroxybutyryl-CoA dehydrogenase: fadB2, paaH.
  2-Oxoglutarate <=> Succinyl-CoA. 2-Oxoglutarate + CoA + NAD+ <=> Succinyl-CoA + CO2 + NADH + H+ (R08549, EC 1.2.1.105). Catalysed by 2-oxoglutarate dehydrogenase E1 component: sucA (NCTC12078_00956); dihydrolipoyl dehydrogenase: NCTC12078_00224, pdhD, NCTC12078_02998; 2-oxoglutarate dehydrogenase E2 component (dihydrolipoamide succinyltransferase): sucB (NCTC12078_00955), pdhC_2 (NCTC12078_01099).
  L-Glutamate <=> L-Glutamyl-tRNA(Glu). tRNA(Glu) + L-Glutamate + ATP <=> L-Glutamyl-tRNA(Glu) + Diphosphate + AMP (R05578, EC 6.1.1.17, 6.1.1.24). Catalysed by glutamyl-tRNA synthetase: gltX (NCTC12078_02768).
  L-Glutamyl-tRNA(Glu) <=> (S)-4-Amino-5-oxopentanoate. L-Glutamyl-tRNA(Glu) + NADPH + H+ <=> (S)-4-Amino-5-oxopentanoate + tRNA(Glu) + NADP+ (R04109, EC 1.2.1.70). Catalysed by glutamyl-tRNA reductase: hemA (NCTC12078_02022).
  (S)-4-Amino-5-oxopentanoate <=> 5-Aminolevulinate. 5-Aminolevulinate <=> (S)-4-Amino-5-oxopentanoate (R02272, EC 5.4.3.8). Catalysed by glutamate-1-semialdehyde 2,1-aminomutase: hemL (NCTC12078_03371).
  5-Aminolevulinate <=> Porphobilinogen. 2 5-Aminolevulinate <=> Porphobilinogen + 2 H2O (R00036, EC 4.2.1.24). Catalysed by porphobilinogen synthase: hemB (NCTC12078_00980).
  Porphobilinogen <=> Hydroxymethylbilane. 4 Porphobilinogen + H2O <=> Hydroxymethylbilane + 4 Ammonia (R00084, EC 2.5.1.61). Catalysed by hydroxymethylbilane synthase: hemC (NCTC12078_02023).
  Hydroxymethylbilane <=> Uroporphyrinogen III. Hydroxymethylbilane <=> Uroporphyrinogen III + H2O (R03165, EC 4.2.1.75). Catalysed by uroporphyrinogen-III synthase: NCTC12078_01956, NCTC12078_02026.
  3-Phospho-D-glycerate <=> 3-Phosphonooxypyruvate. 3-Phospho-D-glycerate + NAD+ <=> 3-Phosphonooxypyruvate + NADH + H+ (R01513, EC 1.1.1.95). Catalysed by D-3-phosphoglycerate dehydrogenase / 2-oxoglutarate reductase: serA_1 (NCTC12078_00624), serA_2 (NCTC12078_01149), vanH (NCTC12078_01908).
  D-Ribose 5-phosphate <=> 5-Phospho-alpha-D-ribose 1-diphosphate. ATP + D-Ribose 5-phosphate <=> AMP + 5-Phospho-alpha-D-ribose 1-diphosphate (R01049, EC 2.7.6.1). Catalysed by ribose-phosphate pyrophosphokinase: prs (NCTC12078_02428).
  L-Serine <=> O-Acetyl-L-serine. L-Serine + Acetyl-CoA <=> O-Acetyl-L-serine + CoA (R00586, EC 2.3.1.30). Catalysed by serine O-acetyltransferase: cysE (NCTC12078_02632).
  L-Serine <=> 5,10-Methylenetetrahydromethanopterin. L-Serine + 5,6,7,8-Tetrahydromethanopterin <=> 5,10-Methylenetetrahydromethanopterin + Glycine + H2O (R09099, EC 2.1.2.1). Catalysed by glycine hydroxymethyltransferase: glyA.
  2-Phospho-D-glycerate <=> 3-Phospho-D-glycerate (R01518, EC 5.4.2.12). Catalysed by 2,3-bisphosphoglycerate-independent phosphoglycerate mutase: gpmI (NCTC12078_00372).
  alpha-D-Glucose 6-phosphate <=> beta-D-Fructose 6-phosphate (R02740, EC 5.3.1.9). Catalysed by glucose-6-phosphate isomerase: pgi.
  Homogentisate <=> 4-Maleylacetoacetate. Homogentisate + Oxygen <=> 4-Maleylacetoacetate (R02519, EC 1.13.11.5). Catalysed by homogentisate 1,2-dioxygenase: NCTC12078_02944.
  L-Aspartate 4-semialdehyde <=> (2S,4S)-4-Hydroxy-2,3,4,5-tetrahydrodipicolinate. L-Aspartate 4-semialdehyde + Pyruvate <=> (2S,4S)-4-Hydroxy-2,3,4,5-tetrahydrodipicolinate + H2O (R10147, EC 4.3.3.7). Catalysed by 4-hydroxy-tetrahydrodipicolinate synthase: dapA (NCTC12078_03206).
  3-Hydroxypimeloyl-CoA <=> 3-Oxopimeloyl-CoA. 3-Hydroxypimeloyl-CoA + NAD+ <=> 3-Oxopimeloyl-CoA + NADH + H+ (R05305, EC 1.1.1.35). Catalysed by 3-hydroxyacyl-CoA dehydrogenase: NCTC12078_00519.
  3-Oxopimeloyl-CoA <=> Glutaryl-CoA. 3-Oxopimeloyl-CoA + CoA <=> Glutaryl-CoA + Acetyl-CoA (R05586, EC 2.3.1.16). Catalysed by acetyl-CoA acyltransferase: fadA.
  5-Hydroxyisourate <=> 5-Hydroxy-2-oxo-4-ureido-2,5-dihydro-1H-imidazole-5-carboxylate. 5-Hydroxyisourate + H2O <=> 5-Hydroxy-2-oxo-4-ureido-2,5-dihydro-1H-imidazole-5-carboxylate (R06601, EC 3.5.2.17). Catalysed by 5-hydroxyisourate hydrolase: hiuH (NCTC12078_02423).
  Ammonia <=> L-Glutamine. ATP + L-Glutamate + Ammonia <=> ADP + Orthophosphate + L-Glutamine (R00253, EC 6.3.1.2). Catalysed by glutamine synthetase: glnA (NCTC12078_02496).
  3'-Phosphoadenylyl sulfate <=> Adenylyl sulfate. 3'-Phosphoadenylyl sulfate + H2O <=> Adenylyl sulfate + Orthophosphate (R00508, EC 3.1.3.7). Catalysed by bifunctional oligoribonuclease and PAP phosphatase NrnA: nrnA (NCTC12078_02792).
  O-Succinyl-L-homoserine + Hydrogen sulfide <=> L-Homocysteine + Succinate (R01288, EC 2.5.1.-). Catalysed by O-succinylhomoserine sulfhydrylase: metZ (NCTC12078_01618).
  Thiosulfate <=> Sulfite. Thiosulfate + Cyanide ion <=> Sulfite + Thiocyanate (R01931, EC 2.8.1.1). Catalysed by thiosulfate/3-mercaptopyruvate sulfurtransferase: sseA (NCTC12078_02393); thiosulfate sulfurtransferase: pspE (NCTC12078_03490).
  UDP-glucose <=> UDP-glucuronate. UDP-glucose + H2O + 2 NAD+ <=> UDP-glucuronate + 2 NADH + 2 H+ (R00286, EC 1.1.1.22). Catalysed by UDPglucose 6-dehydrogenase: tuaD_2 (NCTC12078_02670).
  D-Fructose 1-phosphate <=> Glycerone phosphate. D-Fructose 1-phosphate <=> Glycerone phosphate + D-Glyceraldehyde (R02568, EC 4.1.2.13). Catalysed by fructose-bisphosphate aldolase, class II: fba.
  beta-D-Glucose <=> D-Glucono-1,5-lactone. beta-D-Glucose + NAD+ <=> D-Glucono-1,5-lactone + NADH + H+ (R01520, EC 1.1.1.47). Catalysed by glucose 1-dehydrogenase: NCTC12078_03201.
  D-Glucono-1,5-lactone <=> D-Gluconic acid. D-Glucono-1,5-lactone + H2O <=> D-Gluconic acid (R01519, EC 3.1.1.17). Catalysed by gluconolactonase: gnl (NCTC12078_00943).
  beta-D-Glucose <=> D-Glucono-1,5-lactone. beta-D-Glucose + NADP+ <=> D-Glucono-1,5-lactone + NADPH + H+ (R01521, EC 1.1.1.47). Catalysed by glucose 1-dehydrogenase: NCTC12078_03201.
  beta-D-Glucose <=> beta-D-Glucose 6-phosphate. ATP + beta-D-Glucose <=> ADP + beta-D-Glucose 6-phosphate (R01600, EC 2.7.1.2). Catalysed by glucokinase: glk (NCTC12078_03479); glucokinase: glcK (NCTC12078_02077).
  alpha-D-Glucose <=> alpha-D-Glucose 6-phosphate. ATP + alpha-D-Glucose <=> ADP + alpha-D-Glucose 6-phosphate (R01786, EC 2.7.1.2). Catalysed by glucokinase: glk; glucokinase: glcK.
  D-Glucose 1-phosphate <=> alpha-D-Glucose 6-phosphate (R00959, EC 5.4.2.2). Catalysed by phosphoglucomutase: pgcA (NCTC12078_00655).
  Pyridoxamine <=> Pyridoxal. Pyridoxamine + H2O + Oxygen <=> Pyridoxal + Ammonia + Hydrogen peroxide (R01710, EC 1.4.3.5). Catalysed by pyridoxamine 5'-phosphate oxidase: pdxH (NCTC12078_01381).
  Pyridoxine <=> Pyridoxal. Pyridoxine + Oxygen <=> Pyridoxal + Hydrogen peroxide (R01711, EC 1.4.3.5). Catalysed by pyridoxamine 5'-phosphate oxidase: pdxH.
  L-Threonine <=> Glycine. L-Threonine <=> Glycine + Acetaldehyde (R00751, EC 4.1.2.48). Catalysed by threonine aldolase: ltaE (NCTC12078_00645).
  L-Homoserine <=> L-Aspartate 4-semialdehyde. L-Homoserine + NAD+ <=> L-Aspartate 4-semialdehyde + NADH + H+ (R01773, EC 1.1.1.3). Catalysed by bifunctional aspartokinase / homoserine dehydrogenase 1: thrA.
  L-Homoserine <=> L-Aspartate 4-semialdehyde. L-Homoserine + NADP+ <=> L-Aspartate 4-semialdehyde + NADPH + H+ (R01775, EC 1.1.1.3). Catalysed by bifunctional aspartokinase / homoserine dehydrogenase 1: thrA.
  L-Homoserine <=> O-Succinyl-L-homoserine. Succinyl-CoA + L-Homoserine <=> CoA + O-Succinyl-L-homoserine (R01777, EC 2.3.1.46). Catalysed by homoserine O-acetyltransferase/O-succinyltransferase: metX (NCTC12078_01620).
  epsilon-Caprolactone <=> 6-Hydroxyhexanoic acid. epsilon-Caprolactone + H2O <=> 6-Hydroxyhexanoic acid (R03751, EC 3.1.1.17). Catalysed by gluconolactonase: gnl.
  LL-2,6-Diaminoheptanedioate <=> meso-2,6-Diaminoheptanedioate (R02735, EC 5.1.1.7). Catalysed by diaminopimelate epimerase: dapF (NCTC12078_00418).
  meso-2,6-Diaminoheptanedioate <=> L-Lysine. meso-2,6-Diaminoheptanedioate <=> L-Lysine + CO2 (R00451, EC 4.1.1.20). Catalysed by diaminopimelate decarboxylase: lysA (NCTC12078_02071).
  D-Allose 6-phosphate <=> D-Allulose 6-phosphate (R09030, EC 5.3.1.6). Catalysed by ribose 5-phosphate isomerase B: rpiB.
  3-Hydroxy-3-(4-methylpent-3-en-1-yl)glutaryl-CoA <=> 7-Methyl-3-oxo-6-octenoyl-CoA. 3-Hydroxy-3-(4-methylpent-3-en-1-yl)glutaryl-CoA <=> 7-Methyl-3-oxo-6-octenoyl-CoA + Acetate (R08090, EC 4.1.3.4). Catalysed by hydroxymethylglutaryl-CoA lyase: yngG (NCTC12078_02390).
  7-Methyl-3-oxo-6-octenoyl-CoA <=> 5-Methylhex-4-enoyl-CoA + Acetyl-CoA. 7-Methyl-3-oxo-6-octenoyl-CoA + CoA <=> 5-Methylhex-4-enoyl-CoA + Acetyl-CoA (R08091, EC 2.3.1.16). Catalysed by acetyl-CoA acyltransferase: fadA.
  5-Methyl-3-oxo-4-hexenoyl-CoA <=> 3-Methylcrotonyl-CoA. 5-Methyl-3-oxo-4-hexenoyl-CoA + CoA <=> 3-Methylcrotonyl-CoA + Acetyl-CoA (R08095, EC 2.3.1.16). Catalysed by acetyl-CoA acyltransferase: fadA.
  O-Phospho-L-serine <=> 3-Phosphonooxypyruvate. O-Phospho-L-serine + 2-Oxoglutarate <=> 3-Phosphonooxypyruvate + L-Glutamate (R04173, EC 2.6.1.52). Catalysed by phosphoserine aminotransferase: serC (NCTC12078_00623).
  2,3,4,5-Tetrahydrodipicolinate <=> (2S,4S)-4-Hydroxy-2,3,4,5-tetrahydrodipicolinate. 2,3,4,5-Tetrahydrodipicolinate + NAD+ + H2O <=> (2S,4S)-4-Hydroxy-2,3,4,5-tetrahydrodipicolinate + NADH + H+ (R04198, EC 1.17.1.8). Catalysed by 4-hydroxy-tetrahydrodipicolinate reductase: dapB (NCTC12078_02975).
  2,3,4,5-Tetrahydrodipicolinate <=> (2S,4S)-4-Hydroxy-2,3,4,5-tetrahydrodipicolinate. 2,3,4,5-Tetrahydrodipicolinate + NADP+ + H2O <=> (2S,4S)-4-Hydroxy-2,3,4,5-tetrahydrodipicolinate + NADPH + H+ (R04199, EC 1.17.1.8). Catalysed by 4-hydroxy-tetrahydrodipicolinate reductase: dapB.
  2,3,4,5-Tetrahydrodipicolinate <=> N-Succinyl-2-L-amino-6-oxoheptanedioate. Succinyl-CoA + 2,3,4,5-Tetrahydrodipicolinate + H2O <=> CoA + N-Succinyl-2-L-amino-6-oxoheptanedioate (R04365, EC 2.3.1.117). Catalysed by 2,3,4,5-tetrahydropyridine-2,6-dicarboxylate N-succinyltransferase: dapD (NCTC12078_00677).
  N-Succinyl-LL-2,6-diaminoheptanedioate <=> N-Succinyl-2-L-amino-6-oxoheptanedioate. N-Succinyl-LL-2,6-diaminoheptanedioate + 2-Oxoglutarate <=> N-Succinyl-2-L-amino-6-oxoheptanedioate + L-Glutamate (R04475, EC 2.6.1.17). Catalysed by acetylornithine/N-succinyldiaminopimelate aminotransferase: argD_1 (NCTC12078_00449), argD_2 (NCTC12078_01385).
  Chloroacetaldehyde <=> Chloroacetic acid. Chloroacetaldehyde + NAD+ + H2O <=> Chloroacetic acid + NADH + H+ (R05286, EC 1.2.1.3). Catalysed by aldehyde dehydrogenase (NAD+): calB.
  trans-3-Chloroallyl aldehyde <=> trans-3-Chloroacrylic acid. trans-3-Chloroallyl aldehyde + H2O <=> trans-3-Chloroacrylic acid + 2 H+ (R05237, EC 1.2.1.3). Catalysed by aldehyde dehydrogenase (NAD+): calB.
  cis-3-Chloroallyl aldehyde <=> cis-3-Chloroacrylic acid. cis-3-Chloroallyl aldehyde + H2O <=> cis-3-Chloroacrylic acid + 2 H+ (R05238, EC 1.2.1.3). Catalysed by aldehyde dehydrogenase (NAD+): calB.
  Benzoylacetyl-CoA <=> Benzoyl-CoA. Benzoylacetyl-CoA + CoA <=> Benzoyl-CoA + Acetyl-CoA (R05506, EC 2.3.1.16). Catalysed by acetyl-CoA acyltransferase: fadA.
  L-Fucose <=> L-Fucono-1,5-lactone. L-Fucose + NAD+ <=> L-Fucono-1,5-lactone + NADH + H+ (R08926, EC 1.1.1.122). Catalysed by D-threo-aldose 1-dehydrogenase: pld1 (NCTC12078_00285).
  3,24-Dioxocholest-4-en-26-oyl-CoA <=> 3-Oxochol-4-en-24-oyl-CoA. 3,24-Dioxocholest-4-en-26-oyl-CoA + CoA <=> 3-Oxochol-4-en-24-oyl-CoA + Propanoyl-CoA (R13467, EC 2.3.1.16). Catalysed by acetyl-CoA acyltransferase: fadA.
  3,22-Dioxochol-4-en-24-oyl-CoA <=> 3-Oxopregnene-20-carboxyl-CoA. 3,22-Dioxochol-4-en-24-oyl-CoA + CoA <=> 3-Oxopregnene-20-carboxyl-CoA + Acetyl-CoA (R13471, EC 2.3.1.16). Catalysed by acetyl-CoA acyltransferase: fadA.
  3-[(3aS,4S,5R,7aS)-5-Hydroxy-7a-methyl-1-oxooctahydro-1H-inden-4-yl]-3-oxopropanoyl-CoA <=> (3aS,4S,5R,7aS)-5-Hydroxy-7a-methyl-1-oxooctahydro-1H-indene-4-carboxyl-CoA + Acetyl-CoA. 3-[(3aS,4S,5R,7aS)-5-Hydroxy-7a-methyl-1-oxooctahydro-1H-inden-4-yl]-3-oxopropanoyl-CoA + CoA <=> (3aS,4S,5R,7aS)-5-Hydroxy-7a-methyl-1-oxooctahydro-1H-indene-4-carboxyl-CoA + Acetyl-CoA (R13479, EC 2.3.1.16). Catalysed by acetyl-CoA acyltransferase: fadA.
  9-Carboxy-6-methyl-3,7-dioxononanoyl-CoA <=> 7-Carboxy-4-methyl-5-oxoheptanoyl-CoA. 9-Carboxy-6-methyl-3,7-dioxononanoyl-CoA + CoA <=> 7-Carboxy-4-methyl-5-oxoheptanoyl-CoA + Acetyl-CoA (R13483, EC 2.3.1.16). Catalysed by acetyl-CoA acyltransferase: fadA.

[Modules complete in this genome]
  Pentose phosphate pathway, non-oxidative phase, fructose-6P => ribose-5P (M00007)
  CAM (Crassulacean acid metabolism), dark (M00168)

[Related pathways]
  Glycolysis / Gluconeogenesis; Citrate cycle (TCA cycle); Pentose phosphate pathway; Pentose and glucuronate interconversions; Fructose and mannose metabolism; Ascorbate and aldarate metabolism; Purine metabolism; Glycine, serine and threonine metabolism; Lysine biosynthesis; Lysine degradation; Tyrosine metabolism; Phenylalanine metabolism; Benzoate degradation; Pyruvate metabolism; Chloroalkane and chloroalkene degradation; Glyoxylate and dicarboxylate metabolism; Styrene degradation; Methane metabolism; Carbon fixation by Calvin cycle; Other carbon fixation pathways; Vitamin B6 metabolism; Nicotinate and nicotinamide metabolism; Pinene, camphor and geraniol degradation; Nitrogen metabolism; Sulfur metabolism; Steroid degradation
